Thiamine metabolism - Chlamydia psittaci CP3
KEGG pathway cpsc00730
Organism: Chlamydia psittaci CP3 (Prokaryotes > Bacteria > Chlamydiota > Chlamydia)
The steps and any description are KEGG's general ones. This genome's genes are matched to them by orthology.
Class: Metabolism > Metabolism of cofactors and vitamins

Thiamine salvage pathway, HMP/HET => TMP (module M00899, partly present):
(1) 5-(2-Hydroxyethyl)-4-methylthiazole => 4-Methyl-5-(2-phosphooxyethyl)thiazole. ATP + 5-(2-Hydroxyethyl)-4-methylthiazole <=> ADP + 4-Methyl-5-(2-phosphooxyethyl)thiazole (R04448, EC 2.7.1.50). Catalysed by hydroxyethylthiazole kinase: B711_0238.
(2) New starting compound: 4-Amino-5-hydroxymethyl-2-methylpyrimidine => 4-Amino-2-methyl-5-(phosphooxymethyl)pyrimidine. Reaction R03471. No gene is listed for this step.
(3) 4-Amino-2-methyl-5-(phosphooxymethyl)pyrimidine => 4-Amino-5-hydroxymethyl-2-methylpyrimidine diphosphate. Reaction R04509. No gene is listed for this step.
(4) 4-Amino-5-hydroxymethyl-2-methylpyrimidine diphosphate + 4-Methyl-5-(2-phosphooxyethyl)thiazole => Thiamin monophosphate. 4-Amino-5-hydroxymethyl-2-methylpyrimidine diphosphate + 4-Methyl-5-(2-phosphooxyethyl)thiazole <=> Diphosphate + Thiamin monophosphate (R03223, EC 2.5.1.3). Catalysed by thiamine-phosphate pyrophosphorylase: thiE (B711_0237).

Further reactions:
* 4-Amino-5-hydroxymethyl-2-methylpyrimidine diphosphate + 2-(2-Carboxy-4-methylthiazol-5-yl)ethyl phosphate => Thiamin monophosphate. 4-Amino-5-hydroxymethyl-2-methylpyrimidine diphosphate + 2-(2-Carboxy-4-methylthiazol-5-yl)ethyl phosphate <=> Thiamin monophosphate + Diphosphate + CO2 (R10712, EC 2.5.1.3). Catalysed by thiamine-phosphate pyrophosphorylase: thiE.
* Thiamin diphosphate => Thiamin triphosphate. Thiamin diphosphate + ADP <=> Thiamin triphosphate + AMP (R11319, EC 2.7.4.3). Catalysed by adenylate kinase: B711_0618, adk1 (B711_0860).
* D-Glyceraldehyde 3-phosphate + Pyruvate => 1-Deoxy-D-xylulose 5-phosphate. Pyruvate + D-Glyceraldehyde 3-phosphate <=> 1-Deoxy-D-xylulose 5-phosphate + CO2 (R05636, EC 2.2.1.7). Catalysed by 1-deoxy-D-xylulose-5-phosphate synthase: dxs (B711_0359).
* [Enzyme]-cysteine + L-Cysteine => [Enzyme]-S-sulfanylcysteine. [Enzyme]-cysteine + L-Cysteine <=> [Enzyme]-S-sulfanylcysteine + L-Alanine (R07460, EC 2.8.1.7). Catalysed by cysteine desulfurase: B711_0463, B711_1032.
